glycine betaine degradation II (mammalian) in an organism or community that the file does not name
Subsystem of metaCycRxns (SysBioChalmers/RAVEN), a genome-scale metabolic model of an organism or community that the file does not name. It holds 4 reactions.

1. 5,10-Methylenetetrahydrofolate:glycine hydroxymethyltransferase, EC 2.1.2.1
   L-Serine + H4PteGlun ⇌ Glycine + (-)CH2H4folate + H2O

2. Trimethylaminoacetate:L-homosysteine S-methyltransferase, EC 2.1.1.5
   BET + Homocysteine → Dimethylglycine + L-Methionine

3. N,N-dimethylglycine oxidase, EC 1.5.8.4
   Dimethylglycine + ETF-Oxidized + H+ + H4PteGlun → ETF-Reduced + (-)CH2H4folate + Sarcosine

4. RXN66-577
   2 ETF-Oxidized + 3 H+ + Sarcosine + H4PteGlun → 5-10-METHENYL-THF-GLU-N + 2 ETF-Reduced + Glycine